NAD de novo biosynthesis IV (anaerobic) in an organism or community that the file does not name
Subsystem of Mada106 (Talon-Jost/SynCom), a genome-scale metabolic model of an organism or community that the file does not name. It holds 6 reactions and 4 genes.

- ATP + Nicotinamide ribonucleotide ⇌ PPi + NAD in the cytosol. ATP:nicotinamide-nucleotide adenylyltransferase (EC 2.7.7.18), encoded by gnl_DSMZ_unitig_0_quiver_consensus_1111379_1111933.
- Iminoaspartate + Glycerone-phosphate → 2 H2O + Phosphate + Quinolinate in the cytosol. glycerone phosphate:iminosuccinate alkyltransferase (cyclizing) (EC 2.5.1.72), encoded by gnl_DSMZ_unitig_0_quiver_consensus_1324620_1323619.
- H+ + PRPP + Quinolinate → PPi + CO2 + Nicotinate ribonucleotide in the cytosol. Nicotinate-nucleotide:pyrophosphate phosphoribosyltransferase (carboxylating) (EC 2.4.2.19), no gene assigned.
- ATP + Nicotinate ribonucleotide ⇌ PPi + Deamido-NAD in the cytosol. ATP:nicotinamide-nucleotide adenylyltransferase (EC 2.7.7.18), encoded by gnl_DSMZ_unitig_0_quiver_consensus_1111379_1111933.
- NH3 + ATP + Deamido-NAD → PPi + 2 H+ + NAD + AMP in the cytosol. deamido-NAD+:ammonia ligase (AMP-forming) (EC 6.3.5.1), encoded by gnl_DSMZ_unitig_0_quiver_consensus_2399074_2400039 or gnl_DSMZ_unitig_0_quiver_consensus_3006259_3008349.
- H2O + ATP + L-Glutamine + Deamido-NAD → PPi + 2 H+ + NAD + L-Glutamate + AMP in the cytosol. Deamido-NAD+:L-glutamine amido-ligase (AMP-forming) (EC 6.3.5.1), encoded by gnl_DSMZ_unitig_0_quiver_consensus_3006259_3008349.